AGORA2 Bacillus cereus B5 2: genome-scale metabolic model of Bacillus cereus B5 2 (version 2.01)
AGORA2 reconstructs the metabolism of human-associated microbes: drafts from KBase/ModelSEED refined with the DEMETER pipeline (Heinken et al. 2023, PMID 36658342).

The model has 2008 reactions, 1850 metabolites and 1825 genes. Metabolites by compartment: cytosol 1669, extracellular space 181.

Subsystems (reactions, genes):
- Glycerophospholipid metabolism: 203, 94
- Exchange/demand reaction: 199, 134
- Transport, extracellular: 188, 249
- Fatty acid synthesis: 127, 37
- Cell wall biosynthesis: 87, 69
- Nucleotide interconversion: 77, 73
- Arginine and proline metabolism: 47, 77
- Valine, leucine, and isoleucine metabolism: 46, 60
- Xenobiotics metabolism: 42, 53
- Methionine and cysteine metabolism: 40, 82
- Glycolysis/gluconeogenesis: 36, 64
- Flavonoid, isoflavonoid, and polyphenol metabolism: 36, 21
- Folate metabolism: 29, 44
- Ubiquinone and other terpenoid-quinone biosynthesis: 27, 18
- Citric acid cycle: 25, 29
- Starch and sucrose metabolism: 24, 24
- Reactions with no subsystem: 24, 71
- Pyruvate metabolism: 23, 55
- Glycine, serine, alanine, and threonine metabolism: 23, 39
- Pentose phosphate pathway: 23, 34
- Tryptophan metabolism: 22, 43
- Pyrimidine catabolism: 21, 35
- Pyrimidine synthesis: 21, 22
- Histidine metabolism: 19, 35
- Peptide metabolism: 19, 10
- Miscellaneous: 18, 44
- Thiamine metabolism: 18, 28
- NAD metabolism: 18, 30
- Terpenoid backbone biosynthesis: 18, 22
- Phenylalanine metabolism: 18, 42
- Biotin metabolism: 17, 11
- Purine catabolism: 17, 29
- Fructose and mannose metabolism: 17, 30
- Lysine metabolism: 16, 25
- Pentose and glucuronate interconversions: 16, 25
- Alanine and aspartate metabolism: 16, 42
- Propanoate metabolism: 15, 39
- Glutamate metabolism: 15, 30
- Butanoate metabolism: 14, 26
- Fatty acid oxidation: 14, 25
- Glyoxylate and dicarboxylate metabolism: 13, 22
- Vitamin B2 metabolism: 13, 17
- CoA synthesis: 12, 15
- Tyrosine metabolism: 12, 41
- Vitamin B12 metabolism: 12, 10
- Aminosugar metabolism: 12, 25
- Inositol phosphate metabolism: 11, 8
- Sulfur metabolism: 11, 22
- Purine synthesis: 11, 13
- Beta-alanine metabolism: 10, 23
- Vitamin B6 metabolism: 10, 12
- Urea cycle: 10, 15
- Heme synthesis: 10, 16
- Aminobenzoate degradation: 8, 21
- Drug metabolism: 8, 9
- Glutathione metabolism: 8, 13
- Nucleotide sugar metabolism: 8, 14
- Galactose metabolism: 8, 22
- Ascorbate and aldarate metabolism: 7, 7
- Sphingolipid metabolism: 6, 10
- Plant polysaccharide degradation: 5, 3
- N-glycan degradation: 5, 5
- Tetrahydrobiopterin metabolism: 5, 5
- Cholesterol metabolism: 5, 7
- O-glycan degradation: 5, 4
- Selenoamino acid metabolism: 5, 18
- Unassigned: 5, 10
- Nucleotide salvage pathway: 4, 7
- Phenylpropanoid biosynthesis: 4, 2
- Lipopolysaccharide biosynthesis: 4, 5
- Vitamin A metabolism: 4, 10
- Isoquinoline alkaloid biosynthesis: 4, 4
- Benzoate degradation: 3, 4
- Zeatin biosynthesis: 3, 3
- Fluorobenzoate degradation: 3, 1
- Biosynthesis of 12-, 14- and 16-membered macrolides: 3, 2
- Squalene and cholesterol synthesis: 3, 6
- Methane metabolism: 3, 2
- Bile acid metabolism: 3, 27
- Geraniol degradation: 3, 5
- Nitrogen metabolism: 3, 3
- Bile acid synthesis: 3, 9
- Fatty acid biosynthesis: 3, 1
- Others: 3, 4
- ROS detoxification: 3, 19
- D-Arginine and D-ornithine metabolism: 2, 2
- Toluene degradation: 2, 2
- Carbon fixation pathways in prokaryotes: 2, 9
- Tropane, piperidine and pyridine alkaloid biosynthesis: 2, 2
- Phosphonate and phosphinate metabolism: 2, 2
- Atrazine degradation: 2, 4
- Oxidative phosphorylation: 2, 6
- Steroid metabolism: 2, 2
- Nicotine degradation: 2, 2
- tRNA Charging: 2, 3
- Biosynthesis of siderophore group nonribosomal peptides: 2, 14
- Taurine and hypotaurine metabolism: 2, 6
- Histone phosphorylation: 2, 6
- Limonene and pinene degradation: 2, 2
- Naphthalene degradation: 2, 6
- Glycine, serine and threonine metabolism: 1, 1
- C5-branched dibasic acid metabolism: 1, 1
- Glycosphingolipid metabolism: 1, 1
- Arachidonic acid metabolism: 1, 1
- Ubiquinone synthesis: 1, 2
- Primary amine metabolism: 1, 1
- Cyanoamino acid metabolism: 1, 4
- Aminophosphonate metabolism: 1, 2
- Lipoate metabolism: 1, 1